# Biosynthesis of amino acids - Aminipila terrae
KEGG pathway amic01230
Organism: Aminipila terrae (Prokaryotes > Bacteria > Clostridia > Aminipila)
Genes are placed on KEGG's reference pathway by orthology. The organism may not use every step.
Class: Pathway map

Histidine biosynthesis, PRPP => histidine (module M00026, complete in this genome)
1) 5-Phospho-alpha-D-ribose 1-diphosphate => 1-(5-Phospho-D-ribosyl)-ATP. 1-(5-Phospho-D-ribosyl)-ATP + Diphosphate <=> ATP + 5-Phospho-alpha-D-ribose 1-diphosphate (R01071, EC 2.4.2.17). Catalysed by ATP phosphoribosyltransferase: Ami3637_12610.
2) 1-(5-Phospho-D-ribosyl)-ATP => Phosphoribosyl-AMP. 1-(5-Phospho-D-ribosyl)-ATP + H2O <=> Phosphoribosyl-AMP + Diphosphate (R04035, EC 3.6.1.31). Catalysed by phosphoribosyl-AMP cyclohydrolase / phosphoribosyl-ATP pyrophosphohydrolase: Ami3637_12575.
3) Phosphoribosyl-AMP => 5-(5-Phospho-D-ribosylaminoformimino)-1-(5-phosphoribosyl)-imidazole-4-carboxamide. Phosphoribosyl-AMP + H2O <=> 5-(5-Phospho-D-ribosylaminoformimino)-1-(5-phosphoribosyl)-imidazole-4-carboxamide (R04037, EC 3.5.4.19). Catalysed by phosphoribosyl-AMP cyclohydrolase / phosphoribosyl-ATP pyrophosphohydrolase: Ami3637_12575.
4) 5-(5-Phospho-D-ribosylaminoformimino)-1-(5-phosphoribosyl)-imidazole-4-carboxamide <=> N-(5'-Phospho-D-1'-ribulosylformimino)-5-amino-1-(5''-phospho-D-ribosyl)-4-imidazolecarboxamide (R04640, EC 5.3.1.16). Catalysed by phosphoribosylformimino-5-aminoimidazole carboxamide ribotide isomerase: hisA (Ami3637_12585).
5) N-(5'-Phospho-D-1'-ribulosylformimino)-5-amino-1-(5''-phospho-D-ribosyl)-4-imidazolecarboxamide => D-erythro-1-(Imidazol-4-yl)glycerol 3-phosphate. N-(5'-Phospho-D-1'-ribulosylformimino)-5-amino-1-(5''-phospho-D-ribosyl)-4-imidazolecarboxamide + L-Glutamine <=> D-erythro-1-(Imidazol-4-yl)glycerol 3-phosphate + 1-(5'-Phosphoribosyl)-5-amino-4-imidazolecarboxamide + L-Glutamate (R04558, EC 4.3.2.10). Catalysed by imidazole glycerol-phosphate synthase subunit HisF: hisF (Ami3637_12580); imidazole glycerol-phosphate synthase subunit HisH: hisH (Ami3637_12590).
6) D-erythro-1-(Imidazol-4-yl)glycerol 3-phosphate => 3-(Imidazol-4-yl)-2-oxopropyl phosphate. D-erythro-1-(Imidazol-4-yl)glycerol 3-phosphate <=> 3-(Imidazol-4-yl)-2-oxopropyl phosphate + H2O (R03457, EC 4.2.1.19). Catalysed by imidazoleglycerol-phosphate dehydratase: hisB (Ami3637_12595).
7) 3-(Imidazol-4-yl)-2-oxopropyl phosphate => L-Histidinol phosphate. L-Histidinol phosphate + 2-Oxoglutarate <=> 3-(Imidazol-4-yl)-2-oxopropyl phosphate + L-Glutamate (R03243, EC 2.6.1.9). Catalysed by histidinol-phosphate aminotransferase: Ami3637_06685, Ami3637_12600.
8) L-Histidinol phosphate => L-Histidinol. L-Histidinol phosphate + H2O <=> L-Histidinol + Orthophosphate (R03013, EC 3.1.3.15). Catalysed by histidinol-phosphatase (PHP family): Ami3637_15970.
9) L-Histidinol => L-Histidinal. L-Histidinol + NAD+ <=> L-Histidinal + NADH + H+ (R03012, EC 1.1.1.23). Catalysed by histidinol dehydrogenase: hisD (Ami3637_12605).
10) L-Histidinal => L-Histidine. L-Histidinal + H2O + NAD+ <=> L-Histidine + NADH + H+ (R01163, EC 1.1.1.23). Catalysed by histidinol dehydrogenase: hisD.

Citrate cycle, first carbon oxidation, oxaloacetate => 2-oxoglutarate (module M00010, complete in this genome)
1) Oxaloacetate + Acetyl-CoA => Citrate. Citrate + CoA <=> Acetyl-CoA + H2O + Oxaloacetate (R00351, EC 2.3.3.1, 2.3.3.5). Catalysed by citrate synthase: Ami3637_10950.
2) Citrate => Isocitrate. Citrate <=> cis-Aconitate + H2O (R01325, EC 4.2.1.3). Catalysed by aconitate hydratase: Ami3637_12635. Then: Isocitrate <=> cis-Aconitate + H2O (R01900, EC 4.2.1.3). Catalysed by aconitate hydratase: Ami3637_12635. Alternatively: Citrate <=> Isocitrate (R01324, EC 4.2.1.3). Catalysed by aconitate hydratase: Ami3637_12635.
3) Isocitrate => 2-Oxoglutarate. Isocitrate + NAD+ <=> 2-Oxoglutarate + CO2 + NADH + H+ (R00709, EC 1.1.1.41). Catalysed by isocitrate dehydrogenase (NAD+): Ami3637_12630.

Proline biosynthesis, glutamate => proline (module M00015, complete in this genome)
1) L-Glutamate => L-Glutamyl 5-phosphate. ATP + L-Glutamate <=> ADP + L-Glutamyl 5-phosphate (R00239, EC 2.7.2.11). Catalysed by glutamate 5-kinase: proB (Ami3637_03290).
2) L-Glutamyl 5-phosphate => L-Glutamate 5-semialdehyde. L-Glutamate 5-semialdehyde + Orthophosphate + NADP+ <=> L-Glutamyl 5-phosphate + NADPH + H+ (R03313, EC 1.2.1.41). Catalysed by glutamate-5-semialdehyde dehydrogenase: Ami3637_03345.
3) L-Glutamate 5-semialdehyde => (S)-1-Pyrroline-5-carboxylate. L-Glutamate 5-semialdehyde <=> (S)-1-Pyrroline-5-carboxylate + H2O (R03314). Non-enzymatic.
4) (S)-1-Pyrroline-5-carboxylate => L-Proline. L-Proline + NADP+ <=> (S)-1-Pyrroline-5-carboxylate + NADPH + H+ (R01251, EC 1.5.1.2). Catalysed by pyrroline-5-carboxylate reductase: proC (Ami3637_03285).

Cysteine biosynthesis, serine => cysteine (module M00021, complete in this genome)
1) L-Serine => O-Acetyl-L-serine. L-Serine + Acetyl-CoA <=> O-Acetyl-L-serine + CoA (R00586, EC 2.3.1.30). Catalysed by serine O-acetyltransferase: Ami3637_01815, Ami3637_11765.
2) O-Acetyl-L-serine + Hydrogen sulfide => L-Cysteine. O-Acetyl-L-serine + Hydrogen sulfide <=> L-Cysteine + Acetate (R00897, EC 2.5.1.47). Catalysed by cysteine synthase: cysK (Ami3637_00605), cysK (Ami3637_04160).

Valine/isoleucine biosynthesis, pyruvate => valine / 2-oxobutanoate => isoleucine (module M00019, partly present)
1) Pyruvate => (S)-2-Acetolactate. (S)-2-Acetolactate + CO2 <=> 2 Pyruvate (R00226, EC 2.2.1.6). Catalysed by acetolactate synthase I/II/III large subunit: ilvB (Ami3637_06995), Ami3637_07735; acetolactate synthase I/III small subunit: ilvN (Ami3637_06990).
2) (S)-2-Acetolactate <=> 3-Hydroxy-3-methyl-2-oxobutanoic acid (R05071, EC 1.1.1.86). Catalysed by ketol-acid reductoisomerase: ilvC (Ami3637_06985).
3) 3-Hydroxy-3-methyl-2-oxobutanoic acid => (R)-2,3-Dihydroxy-3-methylbutanoate. (R)-2,3-Dihydroxy-3-methylbutanoate + NADP+ <=> 3-Hydroxy-3-methyl-2-oxobutanoic acid + NADPH + H+ (R04440, EC 1.1.1.86). Catalysed by ketol-acid reductoisomerase: ilvC.
* Alternative to steps 2-3: (S)-2-Acetolactate => (R)-2,3-Dihydroxy-3-methylbutanoate. (R)-2,3-Dihydroxy-3-methylbutanoate + NADP+ <=> (S)-2-Acetolactate + NADPH + H+ (R04439, EC 1.1.1.86). Catalysed by ketol-acid reductoisomerase: ilvC.
4) (R)-2,3-Dihydroxy-3-methylbutanoate => 3-Methyl-2-oxobutanoic acid. Reaction R04441. No gene is listed for this step.
5) 3-Methyl-2-oxobutanoic acid <=> L-Valine. L-Valine + 2-Oxoglutarate <=> 3-Methyl-2-oxobutanoic acid + L-Glutamate (R01214, EC 2.6.1.42). Catalysed by branched-chain amino acid aminotransferase: Ami3637_12740.
6) New starting compound: 2-Oxobutanoate => (S)-2-Aceto-2-hydroxybutanoate. Pyruvate + 2-Oxobutanoate <=> (S)-2-Aceto-2-hydroxybutanoate + CO2 (R08648, EC 2.2.1.6). Catalysed by acetolactate synthase I/II/III large subunit: ilvB, Ami3637_07735; acetolactate synthase I/III small subunit: ilvN.
7) (S)-2-Aceto-2-hydroxybutanoate <=> (R)-3-Hydroxy-3-methyl-2-oxopentanoate (R05069, EC 1.1.1.86). Catalysed by ketol-acid reductoisomerase: ilvC.
8) (R)-3-Hydroxy-3-methyl-2-oxopentanoate => (R)-2,3-Dihydroxy-3-methylpentanoate. (R)-2,3-Dihydroxy-3-methylpentanoate + NADP+ <=> (R)-3-Hydroxy-3-methyl-2-oxopentanoate + NADPH + H+ (R05068, EC 1.1.1.86). Catalysed by ketol-acid reductoisomerase: ilvC.
9) (R)-2,3-Dihydroxy-3-methylpentanoate => (S)-3-Methyl-2-oxopentanoic acid. Reaction R05070. No gene is listed for this step.
10) (S)-3-Methyl-2-oxopentanoic acid <=> L-Isoleucine. L-Isoleucine + 2-Oxoglutarate <=> (S)-3-Methyl-2-oxopentanoic acid + L-Glutamate (R02199, EC 2.6.1.42). Catalysed by branched-chain amino acid aminotransferase: Ami3637_12740.

Lysine biosynthesis, succinyl-DAP pathway, aspartate => lysine (module M00016, partly present)
1) L-Aspartate => 4-Phospho-L-aspartate. ATP + L-Aspartate <=> ADP + 4-Phospho-L-aspartate (R00480, EC 2.7.2.4). Catalysed by aspartate kinase: Ami3637_09215.
2) 4-Phospho-L-aspartate => L-Aspartate 4-semialdehyde. Reaction R02291. No gene is listed for this step.
3) L-Aspartate 4-semialdehyde => (2S,4S)-4-Hydroxy-2,3,4,5-tetrahydrodipicolinate. L-Aspartate 4-semialdehyde + Pyruvate <=> (2S,4S)-4-Hydroxy-2,3,4,5-tetrahydrodipicolinate + H2O (R10147, EC 4.3.3.7). Catalysed by 4-hydroxy-tetrahydrodipicolinate synthase: Ami3637_16780.
4) (2S,4S)-4-Hydroxy-2,3,4,5-tetrahydrodipicolinate => 2,3,4,5-Tetrahydrodipicolinate. 2,3,4,5-Tetrahydrodipicolinate + NAD+ + H2O <=> (2S,4S)-4-Hydroxy-2,3,4,5-tetrahydrodipicolinate + NADH + H+ (R04198, EC 1.17.1.8). Catalysed by 4-hydroxy-tetrahydrodipicolinate reductase: Ami3637_05145. Alternatively: 2,3,4,5-Tetrahydrodipicolinate + NADP+ + H2O <=> (2S,4S)-4-Hydroxy-2,3,4,5-tetrahydrodipicolinate + NADPH + H+ (R04199, EC 1.17.1.8). Catalysed by 4-hydroxy-tetrahydrodipicolinate reductase: Ami3637_05145.
5) 2,3,4,5-Tetrahydrodipicolinate => N-Succinyl-2-L-amino-6-oxoheptanedioate. Reaction R04365. No gene is listed for this step.
6) N-Succinyl-2-L-amino-6-oxoheptanedioate => N-Succinyl-LL-2,6-diaminoheptanedioate. Reaction R04475. No gene is listed for this step.
7) N-Succinyl-LL-2,6-diaminoheptanedioate => LL-2,6-Diaminoheptanedioate. N-Succinyl-LL-2,6-diaminoheptanedioate + H2O <=> Succinate + LL-2,6-Diaminoheptanedioate (R02734, EC 3.5.1.18). Catalysed by succinyl-diaminopimelate desuccinylase: Ami3637_04765, Ami3637_07225, Ami3637_09800.
8) LL-2,6-Diaminoheptanedioate <=> meso-2,6-Diaminoheptanedioate (R02735, EC 5.1.1.7). Catalysed by diaminopimelate epimerase: Ami3637_03065.
9) meso-2,6-Diaminoheptanedioate => L-Lysine. meso-2,6-Diaminoheptanedioate <=> L-Lysine + CO2 (R00451, EC 4.1.1.20). Catalysed by diaminopimelate decarboxylase: lysA (Ami3637_03075), lysA (Ami3637_08350).

Shikimate pathway, phosphoenolpyruvate + erythrose-4P => chorismate (module M00022, partly present)
1) Phosphoenolpyruvate + D-Erythrose 4-phosphate => 2-Dehydro-3-deoxy-D-arabino-heptonate 7-phosphate. Phosphoenolpyruvate + D-Erythrose 4-phosphate + H2O <=> 2-Dehydro-3-deoxy-D-arabino-heptonate 7-phosphate + Orthophosphate (R01826, EC 2.5.1.54). Catalysed by 3-deoxy-7-phosphoheptulonate synthase: aroF (Ami3637_07040).
2) 2-Dehydro-3-deoxy-D-arabino-heptonate 7-phosphate => 3-Dehydroquinate. 2-Dehydro-3-deoxy-D-arabino-heptonate 7-phosphate <=> 3-Dehydroquinate + Orthophosphate (R03083, EC 4.2.3.4). Catalysed by 3-dehydroquinate synthase: aroB (Ami3637_07050).
3) 3-Dehydroquinate => 3-Dehydroshikimate. 3-Dehydroquinate <=> 3-Dehydroshikimate + H2O (R03084, EC 4.2.1.10). Catalysed by 3-dehydroquinate dehydratase I: Ami3637_07075.
4) 3-Dehydroshikimate => Shikimate. Reaction R02413. No gene is listed for this step.
5) Shikimate => Shikimate 3-phosphate. ATP + Shikimate <=> ADP + Shikimate 3-phosphate (R02412, EC 2.7.1.71). Catalysed by shikimate kinase: Ami3637_00455, Ami3637_07095.
6) Shikimate 3-phosphate => 5-O-(1-Carboxyvinyl)-3-phosphoshikimate. Phosphoenolpyruvate + Shikimate 3-phosphate <=> Orthophosphate + 5-O-(1-Carboxyvinyl)-3-phosphoshikimate (R03460, EC 2.5.1.19). Catalysed by 3-phosphoshikimate 1-carboxyvinyltransferase: Ami3637_07055.
7) 5-O-(1-Carboxyvinyl)-3-phosphoshikimate => Chorismate. 5-O-(1-Carboxyvinyl)-3-phosphoshikimate <=> Chorismate + Orthophosphate (R01714, EC 4.2.3.5). Catalysed by chorismate synthase: aroC (Ami3637_07060).

Glycolysis, core module involving three-carbon compounds (module M00002, partly present)
1) Glycerone phosphate <=> D-Glyceraldehyde 3-phosphate. D-Glyceraldehyde 3-phosphate <=> Glycerone phosphate (R01015, EC 5.3.1.1). Catalysed by triosephosphate isomerase (TIM): Ami3637_12695.
2) D-Glyceraldehyde 3-phosphate <=> 3-Phospho-D-glyceroyl phosphate. D-Glyceraldehyde 3-phosphate + Orthophosphate + NAD+ <=> 3-Phospho-D-glyceroyl phosphate + NADH + H+ (R01061, EC 1.2.1.12). Catalysed by glyceraldehyde 3-phosphate dehydrogenase (phosphorylating): gap (Ami3637_12685).
3) 3-Phospho-D-glyceroyl phosphate <=> 3-Phospho-D-glycerate. Reaction R01512. No gene is listed for this step.
4) 3-Phospho-D-glycerate <=> 2-Phospho-D-glycerate. 2-Phospho-D-glycerate <=> 3-Phospho-D-glycerate (R01518, EC 5.4.2.12). Catalysed by 2,3-bisphosphoglycerate-independent phosphoglycerate mutase: Ami3637_05880.
5) 2-Phospho-D-glycerate <=> Phosphoenolpyruvate. 2-Phospho-D-glycerate <=> Phosphoenolpyruvate + H2O (R00658, EC 4.2.1.11). Catalysed by enolase 1/2/3: Ami3637_12700.
6) Phosphoenolpyruvate => Pyruvate. ATP + Pyruvate <=> ADP + Phosphoenolpyruvate (R00200, EC 2.7.1.40). Catalysed by pyruvate kinase: pyk (Ami3637_08375).

Methionine biosynthesis, aspartate => homoserine => methionine (module M00017, partly present)
1) L-Aspartate => 4-Phospho-L-aspartate. Reaction R00480 (Ami3637_09215), as in step 1 of module M00016.
2) 4-Phospho-L-aspartate => L-Aspartate 4-semialdehyde. Reaction R02291. No gene is listed for this step.
3) L-Aspartate 4-semialdehyde => L-Homoserine. L-Homoserine + NAD+ <=> L-Aspartate 4-semialdehyde + NADH + H+ (R01773, EC 1.1.1.3). Catalysed by homoserine dehydrogenase: Ami3637_01155, Ami3637_12670. Alternatively: L-Homoserine + NADP+ <=> L-Aspartate 4-semialdehyde + NADPH + H+ (R01775, EC 1.1.1.3). Catalysed by homoserine dehydrogenase: Ami3637_01155, Ami3637_12670.
4) L-Homoserine => O-Succinyl-L-homoserine. Succinyl-CoA + L-Homoserine <=> CoA + O-Succinyl-L-homoserine (R01777, EC 2.3.1.46). Catalysed by homoserine O-succinyltransferase/O-acetyltransferase: metA (Ami3637_09220).
5) O-Succinyl-L-homoserine => L-Cystathionine. Reaction R03260. No gene is listed for this step.
6) From the product of step 3: L-Homoserine => O-Phospho-L-homoserine. Reaction R01771. No gene is listed for this step.
7) O-Phospho-L-homoserine => L-Cystathionine. Reaction R13363. No gene is listed for this step.
8) L-Cystathionine => L-Homocysteine. L-Cystathionine + H2O <=> L-Homocysteine + Ammonia + Pyruvate (R01286, EC 4.4.1.13). Catalysed by cysteine-S-conjugate beta-lyase: Ami3637_07940; cysteine-S-conjugate beta-lyase: Ami3637_03060, Ami3637_15510.
9) L-Homocysteine => L-Methionine. Reaction R00946 or R04405. No gene is listed for this step.

Pentose phosphate pathway, non-oxidative phase, fructose-6P => ribose-5P (module M00007, partly present)
1) D-Fructose 6-phosphate + D-Glyceraldehyde 3-phosphate <=> D-Erythrose 4-phosphate + D-Xylulose 5-phosphate (R01067, EC 2.2.1.1). Catalysed by transketolase: Ami3637_01605, Ami3637_01610.
2) D-Erythrose 4-phosphate + D-Fructose 6-phosphate <=> Sedoheptulose 7-phosphate + D-Glyceraldehyde 3-phosphate. Reaction R08575. No gene is listed for this step.
3) Sedoheptulose 7-phosphate + D-Glyceraldehyde 3-phosphate <=> D-Ribose 5-phosphate + D-Xylulose 5-phosphate (R01641, EC 2.2.1.1). Catalysed by transketolase: Ami3637_01605, Ami3637_01610.
4) D-Xylulose 5-phosphate <=> D-Ribulose 5-phosphate. D-Ribulose 5-phosphate <=> D-Xylulose 5-phosphate (R01529, EC 5.1.3.1). Catalysed by ribulose-phosphate 3-epimerase: Ami3637_13055.
5) D-Ribulose 5-phosphate <=> D-Ribose 5-phosphate. D-Ribose 5-phosphate <=> D-Ribulose 5-phosphate (R01056, EC 5.3.1.6). Catalysed by ribose 5-phosphate isomerase B: rpiB (Ami3637_06135).

Serine biosynthesis, glycerate-3P => serine (module M00020, partly present)
1) 3-Phospho-D-glycerate <=> 3-Phosphonooxypyruvate. 3-Phospho-D-glycerate + NAD+ <=> 3-Phosphonooxypyruvate + NADH + H+ (R01513, EC 1.1.1.95). Catalysed by D-3-phosphoglycerate dehydrogenase / 2-oxoglutarate reductase: Ami3637_05890.
2) 3-Phosphonooxypyruvate <=> O-Phospho-L-serine. O-Phospho-L-serine + 2-Oxoglutarate <=> 3-Phosphonooxypyruvate + L-Glutamate (R04173, EC 2.6.1.52). Catalysed by phosphoserine aminotransferase: serC (Ami3637_05885).
3) O-Phospho-L-serine => L-Serine. Reaction R00582. No gene is listed for this step.

Formaldehyde assimilation, ribulose monophosphate pathway (module M00345, partly present)
1) D-Ribulose 5-phosphate + Formaldehyde <=> D-arabino-Hex-3-ulose 6-phosphate. Reaction R05338. No gene is listed for this step.
2) D-arabino-Hex-3-ulose 6-phosphate <=> D-Fructose 6-phosphate. Reaction R05339. No gene is listed for this step.
3) D-Fructose 6-phosphate <=> D-Fructose 1,6-bisphosphate. ATP + D-Fructose 6-phosphate <=> ADP + D-Fructose 1,6-bisphosphate (R00756, EC 2.7.1.11). Catalysed by 6-phosphofructokinase 1: pfkA (Ami3637_12565).
4) D-Fructose 1,6-bisphosphate <=> D-Glyceraldehyde 3-phosphate. D-Fructose 1,6-bisphosphate <=> Glycerone phosphate + D-Glyceraldehyde 3-phosphate (R01068, EC 4.1.2.13). Catalysed by fructose-bisphosphate aldolase, class II: fba (Ami3637_10985).

Arginine biosynthesis, ornithine => arginine (module M00844, partly present)
1) Carbamoyl phosphate + L-Ornithine => L-Citrulline. Carbamoyl phosphate + L-Ornithine <=> Orthophosphate + L-Citrulline (R01398, EC 2.1.3.3). Catalysed by ornithine carbamoyltransferase: argF (Ami3637_01135), argF (Ami3637_13575), argF (Ami3637_13585).
2) L-Citrulline + L-Aspartate => N-(L-Arginino)succinate. Reaction R01954. No gene is listed for this step.
3) N-(L-Arginino)succinate => L-Arginine + Fumarate. N-(L-Arginino)succinate <=> Fumarate + L-Arginine (R01086, EC 4.3.2.1). Catalysed by argininosuccinate lyase: argH (Ami3637_09095).

Further reactions
* L-Glutamate => N-Acetyl-L-glutamate. Acetyl-CoA + L-Glutamate <=> CoA + N-Acetyl-L-glutamate (R00259, EC 2.3.1.1). Catalysed by amino-acid N-acetyltransferase: Ami3637_03155.
* N-Acetyl-L-citrulline => L-Citrulline. N-Acetyl-L-citrulline + H2O <=> Acetate + L-Citrulline (R09107, EC 3.5.1.16). Catalysed by acetylornithine deacetylase: Ami3637_07990.
* L-Threonine => 2-Oxobutanoate. L-Threonine <=> 2-Oxobutanoate + Ammonia (R00996, EC 4.3.1.19). Catalysed by threonine dehydratase: Ami3637_06960.
* L-Methionine => S-Adenosyl-L-methionine. Orthophosphate + Diphosphate + S-Adenosyl-L-methionine <=> ATP + L-Methionine + H2O (R00177, EC 2.5.1.6). Catalysed by S-adenosylmethionine synthetase: Ami3637_09210.
* S-Adenosyl-L-homocysteine => S-Ribosyl-L-homocysteine. S-Adenosyl-L-homocysteine + H2O <=> S-Ribosyl-L-homocysteine + Adenine (R00194, EC 3.2.2.9). Catalysed by adenosylhomocysteine nucleosidase: Ami3637_10090.
* N-Acetylornithine => L-Ornithine. N-Acetylornithine + H2O <=> Acetate + L-Ornithine (R00669, EC 3.5.1.16). Catalysed by acetylornithine deacetylase: Ami3637_07990.
* (R)-2-Methylmalate => 2-Methylmaleate. (R)-2-Methylmalate <=> 2-Methylmaleate + H2O (R03896, EC 4.2.1.35). Catalysed by 3-isopropylmalate/(R)-2-methylmalate dehydratase large subunit: Ami3637_07015, Ami3637_07025; 3-isopropylmalate/(R)-2-methylmalate dehydratase small subunit: leuD (Ami3637_07010), Ami3637_07020.
* 2-Methylmaleate => D-erythro-3-Methylmalate. 2-Methylmaleate + H2O <=> D-erythro-3-Methylmalate (R03898, EC 4.2.1.35). Catalysed by 3-isopropylmalate/(R)-2-methylmalate dehydratase large subunit: Ami3637_07015, Ami3637_07025; 3-isopropylmalate/(R)-2-methylmalate dehydratase small subunit: leuD, Ami3637_07020.
* Phenylpyruvate => L-Phenylalanine. L-Phenylalanine + 2-Oxoglutarate <=> Phenylpyruvate + L-Glutamate (R00694, EC 2.6.1.1, 2.6.1.9). Catalysed by aspartate aminotransferase: Ami3637_16315; histidinol-phosphate aminotransferase: Ami3637_06685, Ami3637_12600.
* Prephenate => 3-(4-Hydroxyphenyl)pyruvate. Prephenate + NAD+ <=> 3-(4-Hydroxyphenyl)pyruvate + CO2 + NADH + H+ (R01728, EC 1.3.1.12). Catalysed by prephenate dehydrogenase: Ami3637_07045.
* 3-(4-Hydroxyphenyl)pyruvate => L-Tyrosine. L-Tyrosine + 2-Oxoglutarate <=> 3-(4-Hydroxyphenyl)pyruvate + L-Glutamate (R00734, EC 2.6.1.1, 2.6.1.9). Catalysed by aspartate aminotransferase: Ami3637_16315; histidinol-phosphate aminotransferase: Ami3637_06685, Ami3637_12600.
* D-Ribose 5-phosphate => 5-Phospho-alpha-D-ribose 1-diphosphate. ATP + D-Ribose 5-phosphate <=> AMP + 5-Phospho-alpha-D-ribose 1-diphosphate (R01049, EC 2.7.6.1). Catalysed by ribose-phosphate pyrophosphokinase: prs (Ami3637_02240).
* Pyruvate => Oxaloacetate. ATP + Pyruvate + HCO3- <=> ADP + Orthophosphate + Oxaloacetate (R00344, EC 6.4.1.1). Catalysed by pyruvate carboxylase: Ami3637_01670.
* 3-Methyl-2-oxobutanoic acid => alpha-Isopropylmalate. alpha-Isopropylmalate + CoA <=> Acetyl-CoA + 3-Methyl-2-oxobutanoic acid + H2O (R01213, EC 2.3.3.13). Catalysed by 2-isopropylmalate synthase: Ami3637_07000.
* alpha-Isopropylmalate => (2R,3S)-3-Isopropylmalate. (2R,3S)-3-Isopropylmalate <=> alpha-Isopropylmalate (R10170, EC 4.2.1.33). Catalysed by 3-isopropylmalate/(R)-2-methylmalate dehydratase large subunit: Ami3637_07015, Ami3637_07025; 3-isopropylmalate/(R)-2-methylmalate dehydratase small subunit: leuD, Ami3637_07020.
* L-Aspartate <=> Oxaloacetate. L-Aspartate + 2-Oxoglutarate <=> Oxaloacetate + L-Glutamate (R00355, EC 2.6.1.1). Catalysed by aspartate aminotransferase: Ami3637_16315.
* L-Aspartate => L-Alanine. L-Aspartate <=> L-Alanine + CO2 (R00397, EC 4.1.1.12). Catalysed by aspartate 4-decarboxylase: aspD (Ami3637_00175).
* L-Aspartate => L-Asparagine. ATP + L-Aspartate + Ammonia <=> AMP + Diphosphate + L-Asparagine (R00483, EC 6.3.1.1). Catalysed by aspartate--ammonia ligase: Ami3637_13175.
* L-Glutamate => L-Glutamine. ATP + L-Glutamate + Ammonia <=> ADP + Orthophosphate + L-Glutamine (R00253, EC 6.3.1.2). Catalysed by glutamine synthetase: Ami3637_08075.
* L-Glutamine => L-Glutamate. 2 L-Glutamate + NADP+ <=> L-Glutamine + 2-Oxoglutarate + NADPH + H+ (R00114, EC 1.4.1.13). Catalysed by glutamate synthase (NADPH) small chain: gltA (Ami3637_05180).
* L-Threonine <=> Glycine. L-Threonine <=> Glycine + Acetaldehyde (R00751, EC 4.1.2.48). Catalysed by threonine aldolase: Ami3637_11780.
* Glycine <=> L-Serine. 5,10-Methylenetetrahydrofolate + Glycine + H2O <=> Tetrahydrofolate + L-Serine (R00945, EC 2.1.2.1). Catalysed by glycine hydroxymethyltransferase: Ami3637_07380.
* L-Serine => Pyruvate. L-Serine <=> Pyruvate + Ammonia (R00220, EC 4.3.1.17, 4.3.1.19). Catalysed by L-serine dehydratase: sdaAB (Ami3637_08680); threonine dehydratase: Ami3637_06960.
* (S)-1-Pyrroline-5-carboxylate => L-Proline. L-Proline + NAD+ <=> (S)-1-Pyrroline-5-carboxylate + NADH + H+ (R01248, EC 1.5.1.2). Catalysed by pyrroline-5-carboxylate reductase: proC.
* O-Phospho-L-serine => L-Cysteine. O-Phospho-L-serine + Hydrogen sulfide <=> L-Cysteine + Orthophosphate (R07274, EC 2.5.1.47). Catalysed by cysteine synthase: cysK.
* L-Histidinol => L-Histidine. L-Histidinol + 2 NAD+ + H2O <=> L-Histidine + 2 NADH + 2 H+ (R01158, EC 1.1.1.23). Catalysed by histidinol dehydrogenase: hisD.
* L-Leucine <=> 4-Methyl-2-oxopentanoate. L-Leucine + 2-Oxoglutarate <=> 4-Methyl-2-oxopentanoate + L-Glutamate (R01090, EC 2.6.1.42). Catalysed by branched-chain amino acid aminotransferase: Ami3637_12740.

Modules complete in this genome
* Cysteine biosynthesis, serine => cysteine (M00021)
* Histidine biosynthesis, PRPP => histidine (M00026)
* Citrate cycle, first carbon oxidation, oxaloacetate => 2-oxoglutarate (M00010)
* PRPP biosynthesis, ribose-5P => PRPP (M00005)
* Proline biosynthesis, glutamate => proline (M00015)
